Inositol phosphate metabolism in Lactobacillus oris F0423
Subsystem of AGORA2 Lactobacillus oris F0423, a genome-scale metabolic model of Lactobacillus oris F0423, version 2.01. It holds 3 reactions and 1 gene.
Reactions are grouped by the subsystem they have in other AGORA2 strains.

1. Myo-Inositol 1-Phosphatase (MI1PP), EC 3.1.3.25
   H2O + 1D-myo-inositol 1-phosphate(2-) -> myo-inositol + phosphate  (cytoplasm)
   Genes: g.28499.CDS.331

2. Myo-Inositol 3-Phosphatase (MI3PP), EC 3.1.3.25
   H2O + 1D-myo-inositol 3-phosphate(2-) -> myo-inositol + phosphate  (cytoplasm)
   Genes: g.28499.CDS.331

3. Myo-Inositol 4-Phosphatase (MI4PP), EC 3.1.3.25
   H2O + 1D-myo-inositol 4-phosphate(2-) -> myo-inositol + phosphate  (cytoplasm)
   Genes: g.28499.CDS.331